Organism: Bos taurus
Category: Metabolic
Propagated by homology from PW024594

Summary
A triglyceride (TG, triacylglycerol, TAG, or triacylglyceride) is an ester derived from glycerol and three fatty acids. Triglycerides are the main constituents of body fat in humans and other animals, as well as vegetable fat. They are also present in the blood to enable the bidirectional transference of adipose fat and blood glucose from the liver, and are a major component of human skin oils. (Wikipedia) De novo biosynthesis of triglycerides is also known as the phosphatidic acid pathway, and it is mainly associated with the liver and adipose tissue. All membrane-localized enzymes are coloured dark green in the image. First, dihydroxyacetone phosphate (or glycerone phosphate) from glycolysis is used by the cytosolic enzyme glycerol-3-phosphate dehydrogenase [NAD(+)] to synthesize sn-glycerol 3-phosphate. Second, the mitochondrial outer membrane enzyme glycerol-3-phosphate acyltransferase esterifies an acyl-group to the sn-1 position of sn-glycerol 3-phosphate to form 1-acyl-sn-glycerol 3-phosphate (lysophosphatidic acid or LPA). The next three steps are localized to the endoplasmic reticulum membrane. The enzyme 1-acyl-sn-glycerol-3-phosphate acyltransferase converts LPA into phosphatidic acid (1,2-diacyl-sn-glycerol 3-phosphate) by esterifying an acyl-group to the sn-2 position of the glycerol backbone. Next, magnesium-dependent phosphatidate phosphatase catalyzes the conversion of phosphatidic acid into diacylglycerol. Last, the enzyme diacylglycerol O-acyltransferase synthesizes triacylglycerol from diacylglycerol and a fatty acyl-CoA.

Proteins
Glycerol-3-phosphate dehydrogenase [NAD(+)], cytoplasmic (GPD1, Q5EA88)

Metabolites
Clupanodonoyl-CoA; Coenzyme A; DG(22:1(13Z)/18:4(6Z,9Z,12Z,15Z)/0:0); Dihydroxyacetone phosphate; Erucoyl-CoA; Glycerol 3-phosphate; Hydrogen Ion; LysoPA(22:1(13Z)/0:0); NAD; NADH; PA(22:1(13Z)/18:4(6Z,9Z,12Z,15Z)); Phosphate; Stearidonoyl-CoA; TG(22:1(13Z)/18:4(6Z,9Z,12Z,15Z)/22:5(7Z,10Z,13Z,16Z,19Z)); Water

Reactions among these elements
1. Dihydroxyacetone phosphate + NADH => Glycerol 3-phosphate + NAD; enzyme: Glycerol-3-phosphate dehydrogenase [NAD(+)], cytoplasmic (GPD1)
2. Erucoyl-CoA + Glycerol 3-phosphate => Coenzyme A + LysoPA(22:1(13Z)/0:0); enzyme: Glycerol-3-phosphate acyltransferase (GNPAT)
3. LysoPA(22:1(13Z)/0:0) + Stearidonoyl-CoA => Coenzyme A + PA(22:1(13Z)/18:4(6Z,9Z,12Z,15Z)); enzyme: 1-Acyl-sn-glycerol-3-phosphate acyltransferase
4. PA(22:1(13Z)/18:4(6Z,9Z,12Z,15Z)) + Water => DG(22:1(13Z)/18:4(6Z,9Z,12Z,15Z)/0:0) + Phosphate; enzyme: Phosphatidate phosphatase
5. DG(22:1(13Z)/18:4(6Z,9Z,12Z,15Z)/0:0) + Clupanodonoyl-CoA => TG(22:1(13Z)/18:4(6Z,9Z,12Z,15Z)/22:5(7Z,10Z,13Z,16Z,19Z)) + Coenzyme A; enzyme: Diacylglycerol O-acyltransferase

Pathway: De Novo Triacylglycerol Biosynthesis TG(22:1(13Z)/18:4(6Z,9Z,12Z,15Z)/22:5(7Z,10Z,13Z,16Z,19Z)) (PW157895)